Purine metabolism in an organism or community that the file does not name
Subsystem of SRR9275513.asm1 (Gibbons-Lab/2021_microbiome_course_data), a genome-scale metabolic model of an organism or community that the file does not name. It holds 12 reactions and 10 genes.
The model file names no subsystems; reactions are grouped by the subsystem or pathway that their identifiers have in BiGG, VMH, KEGG or MetaCyc, so a group may be only a fragment of its pathway.

1. DGTP:pyruvate 2-O-phosphotransferase, cytosol, EC 2.7.1.40
   DGDP + H+ + Phosphoenolpyruvate → DGTP + Pyruvate  (cytosol)
   Genes: k141_90_5 or k141_91_6

2. ANTDR
   ATP + Reduced FMN → DATP + FMN C17H19N4O9P + H2O  (cytosol)
   Genes: k141_5_13

3. AP3S
   ADP + ATP + 4 H+ → P1,P3-Bis(5-adenosyl) triphosphate + Diphosphate  (cytosol)
   Genes: k141_49_6

4. TPHAP
   H2O + P1,P3-Bis(5-adenosyl) triphosphate → ADP + AMP + 5 H+  (cytosol)

5. ATAH_1
   Allantoate + H2O ⇌ (-)-Ureidoglycolate + Urea  (cytosol)

6. Deoxyguanosine kinase, EC 2.7.1.113, 2.7.1.145, 2.7.1.74
   ATP + Deoxyguanosine → ADP + DGMP + H+  (cytosol)
   Genes: k141_76_7

7. GDPDPKE
   ATP + GTP + 6 H+ → AMP + PppGpp  (cytosol)
   Genes: k141_127_16 or k141_144_18

8. GDTPR
   H2O + PppGpp → 8 H+ + Phosphate + Guanosine 3',5'-bis(diphosphate)  (cytosol)
   Genes: k141_127_16 or k141_149_4

9. PPGPPDPE
   H2O + PppGpp → GTP + 7 H+ + Diphosphate  (cytosol)
   Genes: k141_144_18

10. Ribosylpyrimidine nucleosidase, EC 3.2.2.1, 3.2.2.8
   Guanosine + H2O → Guanine + D-Ribose  (cytosol)
   Genes: k141_146_52 or k141_36_1

11. RNTR2_2
   Reduced FMN + GTP → DGTP + FMN C17H19N4O9P + H2O  (cytosol)
   Genes: k141_5_13

12. DATP:pyruvate O2-phosphotransferase Purine metabolism EC:2.7.1.40
   DADP + H+ + Phosphoenolpyruvate → DATP + Pyruvate  (cytosol)
   Genes: k141_91_6